One subsystem of blankName (saracardoso/Metabolic_Models), a genome-scale metabolic model of Homo sapiens: 29 reactions and 1 gene.

reaction | equation | compartment | EC | gene rule | PMID
MAR02227 | [ACP] + propanoyl-CoA → CoA + propanoyl-[ACP] | cytosol | 2.3.1.85 | FASN | - Closed in the default model.
MAR02228 | H+ + malonyl-[ACP] + propanoyl-[ACP] → [ACP] + 3-oxopentanoyl-[ACP] + CO2 | cytosol | 2.3.1.85 | FASN | - Closed in the default model.
MAR02229 | 3-oxopentanoyl-[ACP] + H+ + NADPH → 3-hydroxypentanoyl-[ACP] + NADP+ | cytosol | 2.3.1.85 | FASN | - Closed in the default model.
MAR02230 | 3-hydroxypentanoyl-[ACP] → (2E)-pentenoyl-[ACP] + H2O | cytosol | 2.3.1.85 | FASN | - Closed in the default model.
MAR02231 | (2E)-pentenoyl-[ACP] + H+ + NADPH → NADP+ + pentanoyl-[ACP] | cytosol | 2.3.1.85 | FASN | - Closed in the default model.
MAR02232 | H+ + malonyl-[ACP] + pentanoyl-[ACP] → [ACP] + 3-oxoheptanoyl-[ACP] + CO2 | cytosol | 2.3.1.85 | FASN | - Closed in the default model.
MAR02233 | 3-oxoheptanoyl-[ACP] + H+ + NADPH → 3-hydroxyheptanoyl-[ACP] + NADP+ | cytosol | 2.3.1.85 | FASN | - Closed in the default model.
MAR02234 | 3-hydroxyheptanoyl-[ACP] → (2E)-heptenoyl-[ACP] + H2O | cytosol | 2.3.1.85 | FASN | - Closed in the default model.
MAR02235 | (2E)-heptenoyl-[ACP] + H+ + NADPH → heptanoyl-[ACP] + NADP+ | cytosol | 2.3.1.85 | FASN | - Closed in the default model.
MAR02236 | H+ + heptanoyl-[ACP] + malonyl-[ACP] → [ACP] + 3-oxononanoyl-[ACP] + CO2 | cytosol | 2.3.1.85 | FASN | - Closed in the default model.
MAR02237 | 3-oxononanoyl-[ACP] + H+ + NADPH → 3-hydroxynonanoyl-[ACP] + NADP+ | cytosol | 2.3.1.85 | FASN | - Closed in the default model.
MAR02238 | 3-hydroxynonanoyl-[ACP] → (2E)-nonenoyl-[ACP] + H2O | cytosol | 2.3.1.85 | FASN | - Closed in the default model.
MAR02239 | (2E)-nonenoyl-[ACP] + H+ + NADPH → NADP+ + nonanoyl-[ACP] | cytosol | 2.3.1.85 | FASN | - Closed in the default model.
MAR02240 | H+ + malonyl-[ACP] + nonanoyl-[ACP] → [ACP] + 3-oxoundecanoyl-[ACP] + CO2 | cytosol | 2.3.1.85 | FASN | - Closed in the default model.
MAR02241 | 3-oxoundecanoyl-[ACP] + H+ + NADPH → 3-hydroxyundecanoyl-[ACP] + NADP+ | cytosol | 2.3.1.85 | FASN | - Closed in the default model.
MAR02242 | 3-hydroxyundecanoyl-[ACP] → (2E)-undecenoyl-[ACP] + H2O | cytosol | 2.3.1.85 | FASN | - Closed in the default model.
MAR02243 | (2E)-undecenoyl-[ACP] + H+ + NADPH → NADP+ + undecanoyl-[ACP] | cytosol | 2.3.1.85 | FASN | - Closed in the default model.
MAR02244 | H+ + malonyl-[ACP] + undecanoyl-[ACP] → [ACP] + 3-oxotridecanoyl-[ACP] + CO2 | cytosol | 2.3.1.85 | FASN | - Closed in the default model.
MAR02245 | 3-oxotridecanoyl-[ACP] + H+ + NADPH → 3-hydroxytridecanoyl-[ACP] + NADP+ | cytosol | 2.3.1.85 | FASN | - Closed in the default model.
MAR02246 | 3-hydroxytridecanoyl-[ACP] → (2E)-tridecenoyl-[ACP] + H2O | cytosol | 2.3.1.85 | FASN | - Closed in the default model.
MAR02247 | (2E)-tridecenoyl-[ACP] + H+ + NADPH → NADP+ + tridecanoyl-[ACP] | cytosol | 2.3.1.85 | FASN | - Closed in the default model.
MAR02249 | H+ + malonyl-[ACP] + tridecanoyl-[ACP] → [ACP] + 3-oxopentadecanoyl-[ACP] + CO2 | cytosol | 2.3.1.85 | FASN | - Closed in the default model.
MAR02250 | 3-oxopentadecanoyl-[ACP] + H+ + NADPH → 3-hydroxypentadecanoyl-[ACP] + NADP+ | cytosol | 2.3.1.85 | FASN | - Closed in the default model.
MAR02251 | 3-hydroxypentadecanoyl-[ACP] → (2E)-pentadecenoyl-[ACP] + H2O | cytosol | 2.3.1.85 | FASN | - Closed in the default model.
MAR02252 | (2E)-pentadecenoyl-[ACP] + H+ + NADPH → NADP+ + pentadecanoyl-[ACP] | cytosol | 2.3.1.85 | FASN | - Closed in the default model.
MAR02254 | H+ + malonyl-[ACP] + pentadecanoyl-[ACP] → [ACP] + 3-oxoheptadecanoyl-[ACP] + CO2 | cytosol | 2.3.1.85 | FASN | - Closed in the default model.
MAR02255 | 3-oxoheptadecanoyl-[ACP] + H+ + NADPH → 3-hydroxyheptadecanoyl-[ACP] + NADP+ | cytosol | 2.3.1.85 | FASN | - Closed in the default model.
MAR02256 | 3-hydroxyheptadecanoyl-[ACP] → (2E)-heptadecenoyl-[ACP] + H2O | cytosol | 2.3.1.85 | FASN | - Closed in the default model.
MAR02257 | (2E)-heptadecenoyl-[ACP] + H+ + NADPH → heptadecanoyl-[ACP] + NADP+ | cytosol | 2.3.1.85 | FASN | - Closed in the default model.

Subsystem: Fatty acid biosynthesis (odd-chain)